Cardiolipin Biosynthesis CL(i-13:0/a-15:0/i-24:0/i-18:0) (SMP0055902, PW056819)

Organism: Homo sapiens
Category: Disease

Steps
1. NADH + Dihydroxyacetone phosphate + Hydrogen Ion => NAD + Glycerol 3-phosphate; enzyme: Glycerol-3-phosphate dehydrogenase [NAD(+)], cytoplasmic (GPD1)
2. Isotridecanoyl-CoA + Glycerol 3-phosphate => Coenzyme A + LPA(i-13:0/0:0); enzyme: Glycerol-3-phosphate acyltransferase 1, mitochondrial (GPAM)
3. LPA(i-13:0/0:0) + Anteisopentadecanoyl-CoA => Coenzyme A + PA(i-13:0/a-15:0); enzyme: 1-acyl-sn-glycerol-3-phosphate acyltransferase epsilon (AGPAT5)
4. Cytidine triphosphate + PA(i-13:0/a-15:0) => CDP-DG(i-13:0/a-15:0) + Pyrophosphate; enzyme: Phosphatidate cytidylyltransferase 2 (CDS2); EC 2.7.7.41
5. CDP-DG(i-13:0/a-15:0) + Glycerol 3-phosphate => PGP(i-13:0/a-15:0) + Cytidine monophosphate; enzyme: CDP-diacylglycerol--glycerol-3-phosphate 3-phosphatidyltransferase, mitochondrial (PGS1); EC 2.7.8.5
6. PGP(i-13:0/a-15:0) + Water => PG(i-13:0/a-15:0) + Phosphate; enzyme: Phosphatidylglycerophosphatase and protein-tyrosine phosphatase 1 (PTPMT1)
7. CDP-DG(i-24:0/i-18:0) + PG(i-13:0/a-15:0) => Cytidine monophosphate + CL(i-13:0/a-15:0/i-24:0/i-18:0); enzyme: Cardiolipin synthase (CRLS1)

Linked pathways
Glycolysis via Dihydroxyacetone phosphate

Proteins
Phosphatidate cytidylyltransferase 2 (CDS2, O95674); Cardiolipin synthase (CRLS1, Q9UJA2); CDP-diacylglycerol--glycerol-3-phosphate 3-phosphatidyltransferase, mitochondrial (PGS1, Q32NB8); Glycerol-3-phosphate acyltransferase 1, mitochondrial (GPAM, Q9HCL2); Glycerol-3-phosphate dehydrogenase [NAD(+)], cytoplasmic (GPD1, P21695); Phosphatidylglycerophosphatase and protein-tyrosine phosphatase 1 (PTPMT1, Q8WUK0); 1-acyl-sn-glycerol-3-phosphate acyltransferase epsilon (AGPAT5, Q9NUQ2)

Metabolites
Anteisopentadecanoyl-CoA; CDP-DG(i-13:0/a-15:0); CDP-DG(i-24:0/i-18:0); CL(i-13:0/a-15:0/i-24:0/i-18:0); Coenzyme A; Cytidine monophosphate; Cytidine triphosphate; Dihydroxyacetone phosphate; Glycerol 3-phosphate; Hydrogen Ion; Isotridecanoyl-CoA; LPA(i-13:0/0:0); NAD; NADH; PA(i-13:0/a-15:0); PG(i-13:0/a-15:0); PGP(i-13:0/a-15:0); Phosphate; Pyrophosphate; Water

Summary
Cardiolipin (CL) is an important component of the inner mitochondrial membrane where it constitutes about 20% of the total lipid composition. It is essential for the optimal function of numerous enzymes that are involved in mitochondrial energy metabolism. (Wikipedia) Cardiolipin biosynthesis occurs mainly in the mitochondria, but there also exists an alternative synthesis route for CDP-diacylglycerol that takes place in the endoplasmic reticulum. This second route may supplement this pathway. All membrane-localized enzymes are coloured dark green in the image. First, dihydroxyacetone phosphate (or glycerone phosphate) from glycolysis is used by the cytosolic enzyme glycerol-3-phosphate dehydrogenase [NAD(+)] to synthesize sn-glycerol 3-phosphate. Second, the mitochondrial outer membrane enzyme glycerol-3-phosphate acyltransferase esterifies an acyl-group to the sn-1 position of sn-glycerol 3-phosphate to form 1-acyl-sn-glycerol 3-phosphate (lysophosphatidic acid or LPA). Third, the enzyme 1-acyl-sn-glycerol-3-phosphate acyltransferase converts LPA into phosphatidic acid (PA or 1,2-diacyl-sn-glycerol 3-phosphate) by esterifying an acyl-group to the sn-2 position of the glycerol backbone. PA is then transferred to the inner mitochondrial membrane to continue cardiolipin synthesis. Fourth, magnesium-dependent phosphatidate cytidylyltransferase catalyzes the conversion of PA into CDP-diacylglycerol. Fifth, CDP-diacylglycerol--glycerol-3-phosphate 3-phosphatidyltransferase synthesizes phosphatidylglycerophosphate (PGP). Sixth, phosphatidylglycerophosphatase and protein-tyrosine phosphatase dephosphorylates PGP to form phosphatidylglycerol (PG). Last, cardiolipin synthase catalyzes the synthesis of cardiolipin by transferring a phosphatidyl group from a second CDP-diacylglycerol to PG. It requires a divalent metal cation cofactor. Newly synthesized cardiolipins undergo remodeling, a process carried out by the enzyme tafazzin. A mutated tafazzin gene disrupts this post-synthetic remodeling and causes Barth syndrome (BTHS), an X-linked human disease (PMID: 16973164). BTHS patients seem to lack acyl specificity and consequently, many potential cardiolipin species can exist (PMID: 16226238).

References
PMID 16678169, PMID 21173190, PMID 22409430, PMID 18238778, PMID 16460752, PMID 24549054, PMID 7772607, PMID 14702039, PMID 17974005